Primary bile acid biosynthesis in an organism or community that the file does not name
Subsystem of FNEB6-bin-3 (celawson87/reverseEcology), a genome-scale metabolic model of an organism or community that the file does not name. It holds 4 reactions and 1 gene.
The model file names no subsystems; reactions are grouped by the subsystem or pathway that their identifiers have in BiGG, VMH, KEGG or MetaCyc, so a group may be only a fragment of its pathway.

1. chenodeoxycholoyltaurine amidohydrolase, EC 3.5.1.24, 3.5.1.74
   H2O + Taurochenodeoxycholate <=> Taurine + Chenodiol  (cytosol)
   Genes: FNEB6-bin-3_CDS_1379

2. Taurocholate amidohydrolase, EC 3.5.1.24
   H2O + Taurocholate <=> Taurine + Cholate  (cytosol)
   Genes: FNEB6-bin-3_CDS_1379

3. Glycocholate amidohydrolase, EC 3.5.1.24
   H2O + Glycocholate <=> Glycine + Cholate  (cytosol)
   Genes: FNEB6-bin-3_CDS_1379

4. Glycochenodeoxycholate amidohydrolase, EC 3.5.1.24
   H2O + Glycochenodeoxycholate <=> Glycine + Chenodiol  (cytosol)
   Genes: FNEB6-bin-3_CDS_1379